AGORA2 Aeromonas hydrophila 259: Urea cycle
Organism: Aeromonas hydrophila 259
9 reactions and 14 genes.

reaction | equation | compartment | EC | gene rule | PMID
N-acetylglutamate synthase | Acetyl-CoA + L-glutamate → N-acetyl-L-glutamate(2-) + CoA + H+ | cytosol | 2.3.1.1 | 1268079.3.528_1.peg | -
Acetylornithine deacetylase, reversible | N(2)-acetyl-L-ornithine + H2O ⇌ Acetate + Ornithine | cytosol | 3.5.1.14, 3.5.1.16 | 1268079.3.1817_14.peg or 1268079.3.2282_8_10.peg or 1268079.3.2282_8_10.peg or 1268079.3.588_8.peg | -
Glycine Amidinotransferase, Cytosolic | L-arginine + Glycine ⇌ guanidinoacetic acid + Ornithine | cytosol | 2.1.4.1 | WP_010633233.1 or F882_RS0101385 or F882_RS0111835 | -
ornithine carbamoyltransferase | Carbamoyl phosphate + Ornithine ⇌ L-citrulline + H+ + phosphate | cytosol | 2.1.3.3 | 1268079.3.1501_21.peg or 1268079.3.697_21.peg | -
Ornithine Decarboxylase | H+ + Ornithine → CO2 + Putrescine | cytosol | 4.1.1.17 | WP_017785978.1 or (WP_017786028.1 or F882_RS0120750) | -
Spermidine Synthase | S-Adenosylmethioninamine + Putrescine → 5-Methylthioadenosine + H+ + Spermidine | cytosol | 2.5.1.16 | - | -
N-acetyl-g-glutamyl-phosphate reductase | 2-acetamido-5-oxopentanoate + NADP+ + phosphate ⇌ N-acetyl-L-gamma-glutamyl phosphate(3-) + H+ + NADPH | cytosol | 1.2.1.38 | 1268079.3.1502_5.peg | -
L-Glutamate 5-Semialdehyde Dehydratase (Spontaneous) | L-Glutamate 5-semialdehyde → 1-Pyrroline-5-carboxylate + H2O + H+ | cytosol | - | - | -
L-Glutamine:Pyruvate Aminotransferase | L-glutamine + Pyruvate → 2-oxoglutaramate + L-alanine | cytosol | 2.6.1.15 | WP_017784821.1 | -

Genes: 1268079.3.528_1.peg, 1268079.3.1817_14.peg, 1268079.3.2282_8_10.peg, 1268079.3.588_8.peg, 1268079.3.1502_5.peg, WP_010633233.1, F882_RS0101385, F882_RS0111835, 1268079.3.1501_21.peg, 1268079.3.697_21.peg, WP_017785978.1, WP_017786028.1, F882_RS0120750, WP_017784821.1